Histidine metabolism in Limosilactobacillus fermentum Lf1
Subsystem of Lactobacillus fermentum Lf1 (Tjmoutinho/Lactobacillus), a genome-scale metabolic model of Limosilactobacillus fermentum Lf1. It holds 10 reactions and 12 genes.
The model file names no subsystems; reactions are grouped by the subsystem or pathway that their identifiers have in BiGG, VMH, KEGG or MetaCyc, so a group may be only a fragment of its pathway.

- 2-Oxoglutarate + L-histidinol-phosphate <-> L-Glutamate + imidazole acetol-phosphate in the cytosol. 5-Amino-2-oxopentanoate:2-oxoglutarate aminotransferase (EC 2.6.1.9), encoded by 1318629_._3_._peg_._696.
- L-Glutamate + Formamide -> H2O + N-Formimino-L-glutamate in the cytosol. N-Formimino-L-glutamate formiminohydrolase (EC 3.5.3.8), encoded by 1318629_._3_._peg_._117.
- L-Glutamate + 5-Formiminotetrahydrofolate <-> Tetrahydrofolate + N-Formimino-L-glutamate in the cytosol. 5-Formiminotetrahydrofolate:L-glutamate N-formiminotransferase (EC 2.1.2.5), encoded by 1318629_._3_._peg_._1149.
- H2O + Anserine <-> beta-Alanine + 1-Methylhistidine in the cytosol. beta-Alanyl-N(pai)-methyl-L-histidine hydrolase (EC 3.4.13.20, 3.4.13.5), encoded by 1318629_._3_._peg_._512.
- H2O + H+ + 4-Imidazolone-5-propanoate -> N-Formimino-L-glutamate in the cytosol. 4-imidazolone-5-propanoate amidohydrolase (EC 3.5.2.7), encoded by 1318629_._3_._peg_._1536 or 1318629_._3_._peg_._1537.
- H2O + N-Formyl-L-aspartate <-> L-Aspartate + Formate in the cytosol. N-Formyl-L-aspartate amidohydrolase (EC 3.5.1.15, 3.5.1.8), encoded by 1318629_._3_._peg_._1292.
- L-Glutamine + phosphoribulosylformimino-AICAR-phosphate -> L-Glutamate + 2 H+ + D-erythro-imidazol-glycerol-phosphate + AICAR in the cytosol. Imidazole-glycerol-3-phosphate synthase (EC 2.4.2.-, 4.1.3.-, 4.3.2.10), encoded by 1318629_._3_._peg_._692 or 1318629_._3_._peg_._693.
- D-erythro-imidazol-glycerol-phosphate -> H2O + imidazole acetol-phosphate in the cytosol. D-erythro-1-(Imidazol-4-yl)glycerol 3-phosphate hydro-lyase (EC 4.2.1.19), encoded by 1318629_._3_._peg_._888.
- H2O + Phosphoribosyl-ATP -> PPi + 2 H+ + Phosphoribosyl-AMP in the cytosol. Phosphoribosyl-ATP pyrophosphohydrolase (EC 3.6.1.31), encoded by 1318629_._3_._peg_._694 and 1318629_._3_._peg_._695.
- H2O + Phosphoribosyl-AMP <-> phosphoribosylformiminoaicar-phosphate in the cytosol. 1-(5-phospho-D-ribosyl)-AMP 1,6-hydrolase (EC 3.5.4.19), encoded by 1318629_._3_._peg_._694 and 1318629_._3_._peg_._695.

Genes: 1318629_._3_._peg_._696, 1318629_._3_._peg_._694, 1318629_._3_._peg_._695, 1318629_._3_._peg_._512, 1318629_._3_._peg_._1536, 1318629_._3_._peg_._1537, 1318629_._3_._peg_._1292, 1318629_._3_._peg_._692, 1318629_._3_._peg_._693, 1318629_._3_._peg_._117, 1318629_._3_._peg_._888, 1318629_._3_._peg_._1149